Stanieria-Cyanosphaera (paromita98/RECONSTRUCTION-OF-GENOME-SCALE-METABOLIC-MODEL): trehalose biosynthesis I
Organism: Stanieria cyanosphaera
3 reactions and 1 gene.

1. UDPglucose:D-glucose-6-phosphate 1-alpha-D-glucosyltransferase (rxn00605_c0), EC 2.4.1.15
   UDP-glucose + D-glucose-6-phosphate <-> UDP + Trehalose 6-phosphate  (cytosol)
   Genes: NC_019748_1_2242444_2243949
   MetaNetX MNXR104927

2. UDP-glucose:D-glucose-6-phosphate 1-alpha-D-glucosyltransferase (rxn12303_c0), EC 2.4.1.15
   UDP-glucose + beta-D-Glucose 6-phosphate <-> UDP + Trehalose 6-phosphate  (cytosol)
   Genes: NC_019748_1_2242444_2243949

3. UDPglucose:D-glucose-6-phosphate 1-alpha-D-glucosyltransferase (rxn15362_c0), EC 2.4.1.15
   UDP-glucose + 6-O-phosphonato-alpha-D-glucopyranose <-> UDP + Trehalose 6-phosphate  (cytosol)
   Genes: NC_019748_1_2242444_2243949